Yakk_modified_4 (Clem-Jos/pairwise_tool_comp): superpathway of adenosylcobalamin salvage from cobinamide I
Organism: an organism or community that the file does not name
4 reactions and 3 genes.
The model file names no subsystems; reactions are grouped by the subsystem or pathway that their identifiers have in BiGG, VMH, KEGG or MetaCyc, so a group may be only a fragment of its pathway.

reaction | equation | compartment | EC | gene rule | PMID
Nicotinate-nucleotide:dimethylbenzimidazole | DIMETHYLBENZIMIDAZOLE_c + NICOTINATE NUCLEOTIDE c => NIACINE_c + ALPHA RIBAZOLE 5 P c + HYDROGEN MOLECULE c | cytoplasm | - | COBRAProtein315 [Amuc_1681] | -
CobS | ADENOSYLCOBINAMIDE GDP c + ALPHA RIBAZOLE 5 P c => GMP_c + ADENOSYLCOBALAMIN 5 P c + HYDROGEN MOLECULE c | cytoplasm | - | COBRAProtein212 [Amuc_1680] | -
CobC | ADENOSYLCOBALAMIN 5 P c + WATER_c => ADENOSYLCOBALAMIN_c + Pi_c | cytoplasm | - | - | -
Adenosyl cobinamide phosphate guanyltransferase | ADENOSYLCOBINAMIDE P c + HYDROGEN MOLECULE c + GTP_c => ADENOSYLCOBINAMIDE GDP c + PPI_c | cytoplasm | - | COBRAProtein259 [Amuc_1678] | -

Genes: COBRAProtein212, COBRAProtein259, COBRAProtein315